One subsystem of 352 (emmaatlls/git_repository_emma), a genome-scale metabolic model of an organism or community that the file does not name: 8 reactions and 9 genes.
The model file names no subsystems; reactions are grouped by the subsystem or pathway that their identifiers have in BiGG, VMH, KEGG or MetaCyc, so a group may be only a fragment of its pathway.

1. Isocitrate lyase, EC 4.1.3.1
   Isocitrate => Glyoxylate + Succinate  (cytosol)
   Genes: HDIOOA_04857

2. Malate synthase, EC 2.3.3.9
   Acetyl-CoA + Glyoxylate + H2O => Coenzyme A + H+ + L-Malate  (cytosol)
   Genes: HDIOOA_03479

3. Malic enzyme (NAD), EC 1.1.1.38, 1.1.1.39
   L-Malate + Nicotinamide adenine dinucleotide => CO2 + Nicotinamide adenine dinucleotide - reduced + Pyruvate  (cytosol)
   Genes: HDIOOA_03115

4. Malic enzyme (NADP), EC 1.1.1.40
   L-Malate + Nicotinamide adenine dinucleotide phosphate => CO2 + Nicotinamide adenine dinucleotide phosphate - reduced + Pyruvate  (cytosol)
   Genes: HDIOOA_03115

5. Inorganic diphosphatase, EC 3.6.1.1
   H2O + Diphosphate => H+ + 2 Phosphate  (cytosol)
   Genes: HDIOOA_00772 or HDIOOA_00827 or HDIOOA_00978 or HDIOOA_01744

6. Inorganic triphosphatase, EC 3.6.1.25
   H2O + Inorganic triphosphate => H+ + Phosphate + Diphosphate  (cytosol)
   Genes: HDIOOA_00827 or HDIOOA_00978 or HDIOOA_01744

7. Phosphoenolpyruvate carboxylase, EC 4.1.1.31
   CO2 + H2O + Phosphoenolpyruvate => H+ + Oxaloacetate + Phosphate  (cytosol)
   Genes: HDIOOA_01605

8. Phosphoenolpyruvate carboxykinase, EC 4.1.1.49
   ATP + Oxaloacetate => ADP + CO2 + Phosphoenolpyruvate  (cytosol)
   Genes: HDIOOA_02922

Subsystem: Anaplerotic Reactions